TBhypo3815_SEED_model (celawson87/reverseEcology): Lysine biosynthesis
Organism: an organism or community that the file does not name
5 reactions and 6 genes.
The model file names no subsystems; reactions are grouped by the subsystem or pathway that their identifiers have in BiGG, VMH, KEGG or MetaCyc, so a group may be only a fragment of its pathway.

- ATP + UDP-N-acetylmuramoyl-L-alanyl-D-gamma-glutamyl-meso-2-6-diaminopimelate + Ala-Ala → H+ + Phosphate + ADP + UDP-N-acetylmuramoyl-L-alanyl-D-glutamyl-6-carboxy-L-lysyl-D-alanyl- D-alanine in the cytosol_0. UDP-N-acetylmuramoyl-L-alanyl-D-glutamyl-meso-2,6- (EC 6.3.2.10), encoded by TBhypo3815_CDS_53.
- LL-2,6-Diaminopimelate ⇌ meso-2,6-Diaminopimelate in the cytosol_0. LL-2,6-Diaminoheptanedioate 2-epimerase (EC 5.1.1.7), encoded by TBhypo3815_CDS_1239 or TBhypo3815_CDS_1102.
- H+ + meso-2,6-Diaminopimelate → CO2 + L-Lysine in the cytosol_0. meso-2,6-Diaminoheptanedioate carboxy-lyase (EC 4.1.1.20), encoded by TBhypo3815_CDS_240 or TBhypo3815_CDS_661.
- H2O + 2-Oxoglutarate + Acetyl-CoA → Homocitrate + H+ + CoA in the cytosol_0. 2-Hydroxybutane-1,2,4-tricarboxylate 2-oxoglutarate-lyase (EC 4.1.3.21), encoded by TBhypo3815_CDS_1572.
- L-2-Amino-6-oxopimelate → H+ + H2O + tetrahydrodipicolinate in the cytosol_0. rxn03012 (EC 3.5.99.-), encoded by unknown gene.

Genes: TBhypo3815_CDS_53, TBhypo3815_CDS_1239, TBhypo3815_CDS_1102, TBhypo3815_CDS_240, TBhypo3815_CDS_661, TBhypo3815_CDS_1572